Biosynthesis of ansamycins in Acetobacter pasteurianus IFO 3283-22
Subsystem of Path2Models BMID000000141614, a genome-scale metabolic model of Acetobacter pasteurianus IFO 3283-22. It holds 1 reaction and 2 genes.
The model assigns no subsystems; reactions are grouped by the KEGG pathway of their KEGG reaction, so a group may be only a fragment of its pathway. Arrows are two-way because the pipeline did not curate directions.

1. sedoheptulose-7-phosphate:D-glyceraldehyde-3-phosphate glycolaldehydetransferase (MNXR60191_i), EC 2.2.1.-, 2.2.1.1
   sedoheptulose 7-phosphate(2-) + 1-deoxy-1-imino-D-erythrose 4-phosphate <-> 3-amino-3-deoxy-D-fructose 6-phosphate + D-ribose 5-phosphate  (intracellular)
   Genes: APA22_00390 or APA22_23110